One subsystem of AGORA2 Streptococcus salivarius 57 I, a genome-scale metabolic model of Streptococcus salivarius 57 I, version 2.01: 4 reactions and 5 genes.

reaction | equation | compartment | EC | gene rule | PMID
Alanyl Aminopeptidase (Cys-Gly) | L-cysteinylglycine + Water => L-cysteine + Glycine | cytosol | 3.4.11.1, 3.4.11.2, 3.4.11.23, 3.4.13.-, 3.4.13.18 | Streptococcus_salivarius_57_I__.RAST.CDS.463 or Streptococcus_salivarius_57_I__.RAST.CDS.263 | -
Gamma-Glutamylcysteine Synthetase | ATP + L-cysteine + L-glutamate => ADP + gamma-L-Glutamyl-L-cysteine + proton + hydrogenphosphate | cytosol | 6.3.2.2 | Streptococcus_salivarius_57_I__.RAST.CDS.612 | -
Glutathione Synthetase | ATP + gamma-L-Glutamyl-L-cysteine + Glycine => ADP + Reduced glutathione + proton + hydrogenphosphate | cytosol | 6.3.2.3 | Streptococcus_salivarius_57_I__.RAST.CDS.612 | -
glutathione disulfide reductase | 2 Reduced glutathione + Nicotinamide adenine dinucleotide phosphate <=> Oxidized glutathione + proton + Nicotinamide adenine dinucleotide phosphate - reduced | cytosol | 1.8.1.7 | Streptococcus_salivarius_57_I__.RAST.CDS.1637 or Streptococcus_salivarius_57_I__.RAST.CDS.1638 | -

Subsystem: Glutathione metabolism